Various types of N-glycan biosynthesis in Methanothermococcus okinawensis (strain DSM 14208 / JCM 11175 / IH1)
Subsystem of Path2Models BMID000000141815, a genome-scale metabolic model of Methanothermococcus okinawensis (strain DSM 14208 / JCM 11175 / IH1). It holds 1 reaction and 1 gene.
The model assigns no subsystems; reactions are grouped by the KEGG pathway of their KEGG reaction, so a group may be only a fragment of its pathway. Arrows are two-way because the pipeline did not curate directions.

reaction | equation | compartment | EC | gene rule | PMID
R05976_c | Dolichyl diphosphate + MNXM9288 <-> Protein asparagine + MNXM9308 | intracellular | 2.4.99.18 | METOK_RS04035 | -